# De Novo Triacylglycerol Biosynthesis TG(10:0/14:0/i-18:0) (SMP0031763, PW032662)

Organism: Homo sapiens
Category: Metabolic

## Summary
A triglyceride (TG, triacylglycerol, TAG, or triacylglyceride) is an ester derived from glycerol and three fatty acids. Triglycerides are the main constituents of body fat in humans and other animals, as well as vegetable fat. They are also present in the blood to enable the bidirectional transference of adipose fat and blood glucose from the liver, and are a major component of human skin oils. (Wikipedia) De novo biosynthesis of triglycerides is also known as the phosphatidic acid pathway, and it is mainly associated with the liver and adipose tissue. All membrane-localized enzymes are coloured dark green in the image. First, dihydroxyacetone phosphate (or glycerone phosphate) from glycolysis is used by the cytosolic enzyme glycerol-3-phosphate dehydrogenase [NAD(+)] to synthesize sn-glycerol 3-phosphate. Second, the mitochondrial outer membrane enzyme glycerol-3-phosphate acyltransferase esterifies an acyl-group to the sn-1 position of sn-glycerol 3-phosphate to form 1-acyl-sn-glycerol 3-phosphate (lysophosphatidic acid or LPA). The next three steps are localized to the endoplasmic reticulum membrane. The enzyme 1-acyl-sn-glycerol-3-phosphate acyltransferase converts LPA into phosphatidic acid (1,2-diacyl-sn-glycerol 3-phosphate) by esterifying an acyl-group to the sn-2 position of the glycerol backbone. Next, magnesium-dependent phosphatidate phosphatase catalyzes the conversion of phosphatidic acid into diacylglycerol. Last, the enzyme diacylglycerol O-acyltransferase synthesizes triacylglycerol from diacylglycerol and a fatty acyl-CoA.

## Proteins
Glycerol-3-phosphate acyltransferase 1, mitochondrial (GPAM, Q9HCL2); Glycerol-3-phosphate dehydrogenase [NAD(+)], cytoplasmic (GPD1, P21695); 1-acyl-sn-glycerol-3-phosphate acyltransferase alpha (AGPAT1, Q99943); Diacylglycerol O-acyltransferase 1 (DGAT1, O75907); Phosphatidate phosphatase LPIN1 (LPIN1, Q14693)

## Metabolites
Coenzyme A; DG(10:0/14:0/0:0); Decanoyl-CoA; Dihydroxyacetone phosphate; Glycerol 3-phosphate; Hydrogen Ion; Isooctadecanoyl-CoA; LPA(10:0/0:0); NAD; NADH; PA(10:0/14:0); Phosphate; TG(10:0/14:0/i-18:0); Tetradecanoyl-CoA; Water

## Reactions and transport
1. NADH + Dihydroxyacetone phosphate + Hydrogen Ion => NAD + Glycerol 3-phosphate; catalyst: Glycerol-3-phosphate dehydrogenase [NAD(+)], cytoplasmic (GPD1)
2. Decanoyl-CoA + Glycerol 3-phosphate => Coenzyme A + LPA(10:0/0:0); catalyst: Glycerol-3-phosphate acyltransferase 1, mitochondrial (GPAM)
3. LPA(10:0/0:0) + Tetradecanoyl-CoA => Coenzyme A + PA(10:0/14:0); catalyst: 1-acyl-sn-glycerol-3-phosphate acyltransferase alpha (AGPAT1)
4. PA(10:0/14:0) + Water => DG(10:0/14:0/0:0) + Phosphate; catalyst: Phosphatidate phosphatase LPIN1 (LPIN1)
5. DG(10:0/14:0/0:0) + Isooctadecanoyl-CoA => Coenzyme A + TG(10:0/14:0/i-18:0); catalyst: Diacylglycerol O-acyltransferase 1 (DGAT1)

## Linked pathways
Glycolysis via Dihydroxyacetone phosphate

## References
PMID 18238778, PMID 21873652, PMID 16214399, PMID 8944226, PMID 24549054, PMID 7772607, PMID 14702039, PMID 17974005